# Cardiolipin Biosynthesis CL(18:0/18:0/18:1(11Z)/18:1(11Z)) (SMP0099064, PW100087)

Organism: Drosophila melanogaster
Category: Metabolite Pathway / Metabolic

## Steps
1. NADH + Dihydroxyacetone phosphate + Hydrogen Ion => NAD + Glycerol 3-phosphate; enzyme: Glycerol-3-phosphate dehydrogenase [NAD(+)], cytoplasmic (Gpdh)
2. Stearoyl-CoA + Glycerol 3-phosphate => Coenzyme A + LPA(18:0/0:0); enzyme: BcDNA.GH07066 (mino)
3. Stearoyl-CoA + LPA(18:0/0:0) => Coenzyme A + PA(18:0/18:0); enzyme: 1-acyl-sn-glycerol-3-phosphate acyltransferase (Agpat1)
4. Transport: PA(18:0/18:0) [Mitochondrial Outer Membrane] => PA(18:0/18:0) [Mitochondrial Inner Membrane]
5. Cytidine triphosphate + PA(18:0/18:0) => Pyrophosphate + CDP-DG(18:0/18:0); enzyme: Phosphatidate cytidylyltransferase (CdsA-RA); EC 2.7.7.41
6. CDP-DG(18:0/18:0) + Glycerol 3-phosphate => Cytidine monophosphate + PGP(18:0/18:0); enzyme: CDP-diacylglycerol--glycerol-3-phosphate 3-phosphatidyltransferase (PL D); EC 2.7.8.5
7. Water + PGP(18:0/18:0) => PG(18:0/18:0) + Phosphate; enzyme: Phosphatidylglycerophosphatase and protein-tyrosine phosphatase 1 (PTPMT1)
8. PG(18:0/18:0) + CDP-DG(18:1(11Z)/18:1(11Z)) => Cytidine monophosphate + CL(18:0/18:0/18:1(11Z)/18:1(11Z)); enzyme: Probable cardiolipin synthase (CMP-forming) (CLS)

## Linked pathways
Glycolysis via Dihydroxyacetone phosphate

## Proteins
Phosphatidate cytidylyltransferase (CdsA-RA, B6IDT4); BcDNA.GH07066 (mino, Q9Y137); 1-acyl-sn-glycerol-3-phosphate acyltransferase (Agpat1, Q9VYJ4); Glycerol-3-phosphate dehydrogenase [NAD(+)], cytoplasmic (Gpdh, Q9VML0); CDP-diacylglycerol--glycerol-3-phosphate 3-phosphatidyltransferase (PL D, Q9VE36); Phosphatidylglycerophosphatase and protein-tyrosine phosphatase 1 (PTPMT1, Q9VCI6); Probable cardiolipin synthase (CMP-forming) (CLS, Q9VBN4)

## Metabolites
CDP-DG(18:0/18:0); CDP-DG(18:1(11Z)/18:1(11Z)); CL(18:0/18:0/18:1(11Z)/18:1(11Z)); Coenzyme A; Cytidine monophosphate; Cytidine triphosphate; Dihydroxyacetone phosphate; Glycerol 3-phosphate; Hydrogen Ion; LPA(18:0/0:0); NAD; NADH; PA(18:0/18:0); PG(18:0/18:0); PGP(18:0/18:0); Phosphate; Pyrophosphate; Stearoyl-CoA; Water

## Description
Cardiolipin (CL) is an important component of the inner mitochondrial membrane where it constitutes about 20% of the total lipid composition. It is essential for the optimal function of numerous enzymes that are involved in mitochondrial energy metabolism (Wikipedia). Cardiolipin biosynthesis occurs mainly in the mitochondria, but there also exists an alternative synthesis route for CDP-diacylglycerol that takes place in the endoplasmic reticulum. This second route may supplement this pathway. All membrane-localized enzymes are coloured dark green in the image. First, dihydroxyacetone phosphate (or glycerone phosphate) from glycolysis is used by the cytosolic enzyme glycerol-3-phosphate dehydrogenase [NAD(+)] to synthesize sn-glycerol 3-phosphate. Second, the mitochondrial outer membrane enzyme glycerol-3-phosphate acyltransferase esterifies an acyl-group to the sn-1 position of sn-glycerol 3-phosphate to form 1-acyl-sn-glycerol 3-phosphate (lysophosphatidic acid or LPA). Third, the enzyme 1-acyl-sn-glycerol-3-phosphate acyltransferase converts LPA into phosphatidic acid (PA or 1,2-diacyl-sn-glycerol 3-phosphate) by esterifying an acyl-group to the sn-2 position of the glycerol backbone. PA is then transferred to the inner mitochondrial membrane to continue cardiolipin synthesis. Fourth, magnesium-dependent phosphatidate cytidylyltransferase catalyzes the conversion of PA into CDP-diacylglycerol. Fifth, CDP-diacylglycerol--glycerol-3-phosphate 3-phosphatidyltransferase synthesizes phosphatidylglycerophosphate (PGP). Sixth, phosphatidylglycerophosphatase and protein-tyrosine phosphatase dephosphorylates PGP to form phosphatidylglycerol (PG). Last, cardiolipin synthase catalyzes the synthesis of cardiolipin by transferring a phosphatidyl group from a second CDP-diacylglycerol to PG. It requires a divalent metal cation cofactor.

## References
PMID 21676256, PMID 22409430, PMID 21985965, PMID 10731132, PMID 12537568, PMID 12537572